Lysine biosynthesis in an organism or community that the file does not name
Subsystem of test (TRON-Bioinformatics/nf-core-test-datasets), a genome-scale metabolic model of an organism or community that the file does not name. It holds 3 reactions.
The model file names no subsystems; reactions are grouped by the subsystem or pathway that their identifiers have in BiGG, VMH, KEGG or MetaCyc, so a group may be only a fragment of its pathway.

reaction | equation | compartment | EC | gene rule | PMID
meso-2,6-diaminoheptanedioate carboxy-lyase (L-lysine-forming) | H+ + meso-2,6-Diaminopimelate -> CO2 + L-Lysine | cytosol | 4.1.1.20 | - | -
UDP-N-acetylmuramoyl-L-alanyl-D-glutamate:(L)-meso-2,6-diaminoheptanedioate gamma-ligase (ADP-forming) | ATP + meso-2,6-Diaminopimelate + UDP-N-acetylmuramoyl-L-alanyl-D-glutamate -> H+ + ADP + Phosphate + UDP-N-acetylmuramoyl-L-alanyl-D-gamma-glutamyl-meso-2-6-diaminopimelate | cytosol | 6.3.2.13 | - | -
UDP-N-acetylmuramoyl-L-alanyl-D-glutamyl-meso-2,6-diaminoheptanedioate:D-alanyl-D-alanine ligase(ADP-forming) | ATP + UDP-N-acetylmuramoyl-L-alanyl-D-gamma-glutamyl-meso-2-6-diaminopimelate + Ala-Ala -> H+ + ADP + Phosphate + UDP-N-acetylmuramoyl-L-alanyl-D-glutamyl-6-carboxy-L-lysyl-D-alanyl- D-alanine | cytosol | 6.3.2.10, 6.3.2.15 | - | -